Parageobacillus_toebii_MAG_02_testmultiplegenomes (TheMEMOLab/SalmonMicrobialGenomeAtlas_SMGA): Lipopolysaccharide biosynthesis
Organism: Parageobacillus toebii
29 reactions.

reaction | equation | compartment | EC | gene rule | PMID
KDOS: 3-Deoxy-D-manno-octulosonate synthase | D-Arabinose + Pyruvate => 3-Deoxy-D-manno-2-octulosonate | cytosol | - | - | -
KDOCT2: 3-deoxy-manno-octulosonate cytidylyltransferase | CTP + 3-Deoxy-D-manno-2-octulosonate => CMP-3-deoxy-D-manno-octulosonate + Diphosphate | cytosol | 2.7.7.38 | - | -
CDOSKT: 3-deoxy-D-manno-octulosonic acid transferase | CMP-3-deoxy-D-manno-octulosonate + KDO-lipid IV(A) <=> CMP + H+ + KDO(2)-lipid IV(A) | cytosol | - | - | -
EDTXS1: Endotoxin Synthesis (lauroyl transferase) | Dodecanoyl-ACP (n-C12:0ACP) + KDO(2)-lipid IV(A) => acyl carrier protein + KDO(2)-lipid IV(A) with laurate | cytosol | 2.3.1.241 | - | -
EDTXS2: Endotoxin Synthesis (myristoyl transferase) | KDO(2)-lipid IV(A) with laurate + Myristoyl-ACP (n-C14:0ACP) => acyl carrier protein + KDO(2)-lipid (A) | cytosol | 2.3.1.243 | - | -
HEPT1: heptosyltransferase I (LPS core synthesis) | ADP-L-glycero-D-manno-heptose + KDO(2)-lipid (A) => ADP + H+ + heptosyl-kdo2-lipidA | cytosol | 2.4 | - | -
HEPT2: heptosyltransferase II (LPS core synthesis) | ADP-L-glycero-D-manno-heptose + heptosyl-kdo2-lipidA => ADP + H+ + heptosyl-heptosyl-kdo2-lipidA | cytosol | 2 | - | -
HEPK1: LPS heptose kinase I (LPS core synthesis) | ATP + heptosyl-heptosyl-kdo2-lipidA => ADP + H+ + phospho-heptosyl-heptosyl-kdo2-lipidA | cytosol | - | - | -
HEPT3: heptosyltransferase III (LPS core synthesis) | ADP-L-glycero-D-manno-heptose + phospho-heptosyl-heptosyl-kdo2-lipidA => ADP + H+ + heptosyl-phospho-heptosyl-heptosyl-kdo2-lipidA | cytosol | - | - | -
HEPK2: LPS heptose kinase II (LPS core synthesis) | ATP + heptosyl-phospho-heptosyl-heptosyl-kdo2-lipidA => ADP + H+ + phospho-heptosyl-phospho-heptosyl-heptosyl-kdo2-lipidA | cytosol | - | - | -
MOAT3C: 3-deoxy-D-manno-octulosonic acid transferase III (LPS core biosynthesis) | CMP-3-deoxy-D-manno-octulosonate + phospho-heptosyl-phospho-heptosyl-heptosyl-kdo2-lipidA => CMP + H+ + kdo-phospho-heptosyl-phospho-heptosyl-heptosyl-kdo2-lipidA | cytosol | - | - | -
RHAT1: rhamnosyltransferase I (LPS core biosynthesis) | dTDP-L-rhamnose + kdo-phospho-heptosyl-phospho-heptosyl-heptosyl-kdo2-lipidA => dTDP + H+ + inner core oligosaccharide lipid A (E coli) | cytosol | - | - | -
GLCTR1: glucosyltransferase I (LPS core synthesis) | inner core oligosaccharide lipid A (E coli) + UDPglucose => glucosyl-inner core oligosaccharide lipid A + H+ + UDP | cytosol | - | - | -
GALT1: galactosyltransferase I (LPS core synthesis) | glucosyl-inner core oligosaccharide lipid A + UDPglucose => galactosyl-glucosyl-inner core oligosaccharide lipid A + H+ + UDP | cytosol | - | - | -
GLCTR2: glucosyltransferase II (LPS core synthesis) | galactosyl-glucosyl-inner core oligosaccharide lipid A + UDPglucose => glucosyl-galactosyl-glucosyl-inner core oligosaccharide lipid A + H+ + UDP | cytosol | - | - | -
GLCTR3: glucosyltransferase III (LPS core synthesis) | glucosyl-galactosyl-glucosyl-inner core oligosaccharide lipid A + UDPglucose => glucosyl-glucosyl-galactosyl-glucosyl-inner core oligosaccharide lipid A + H+ + UDP | cytosol | - | - | -
HEPT4: heptosyltransferase IV (LPS core synthesis) | ADP-L-glycero-D-manno-heptose + glucosyl-glucosyl-galactosyl-glucosyl-inner core oligosaccharide lipid A => ADP + core oligosaccharide lipid A + H+ | cytosol | 2.4.1.56 | - | -
MOAT: 3-deoxy-D-manno-octulosonic acid transferase | CMP-3-deoxy-D-manno-octulosonate + 2,3,23-Tetrakis(beta-hydroxymyristoyl)-D-glucosaminyl-1,6-beta-D-glucosamine 1,4-bisphosphate => CMP + H+ + KDO-lipid IV(A) | cytosol | 2.4.99.12 | - | -
S7PIr: sedoheptulose 7-phosphate isomerase (reversible) | Sedoheptulose 7-phosphate <=> D-Glycero-D-manno-heptose 7-phosphate | cytosol | - | - | -
GMHEPK: D-glycero-D-manno-heptose 7-phosphate kinase | ATP + D-Glycero-D-manno-heptose 7-phosphate => ADP + D-Glycero-D-manno-heptose 1,7-bisphosphate + H+ | cytosol | - | - | -
GMHEPPA: D-glycero-D-manno-heptose 1,7-bisphosphate phosphatase | D-Glycero-D-manno-heptose 1,7-bisphosphate + H2O => D-Glycero-D-manno-heptose 1-phosphate + phosphate | cytosol | - | - | -
GMHEPAT: D-glycero-D-manno-hepose 1-phosphate adenyltransferase | ATP + D-Glycero-D-manno-heptose 1-phosphate + H+ => ADP-D-glycero-D-manno-heptose + Diphosphate | cytosol | 2.7.7.70 | - | -
AGMHE: ADP-D-glycero-D-manno-heptose epimerase | ADP-D-glycero-D-manno-heptose => ADP-L-glycero-D-manno-heptose | cytosol | 5.1.3.20 | - | -
TDPDRRr: dTDP-4-dehydrorhamnose reductase, reversible | dTDP-4-dehydro-6-deoxy-L-mannose(2-) + H+ + NADPH <=> dTDP-L-rhamnose + NADP+ | cytosol | - | - | -
UHGADA: UDP-3-O-acetylglucosamine deacetylase | H2O + UDP-3-O-(3-hydroxytetradecanoyl)-N-acetylglucosamine => Acetate + UDP-3-O-(3-hydroxytetradecanoyl)-D-glucosamine | cytosol | 3.5.1.108 | - | -
U23GAAT: UDP-3-O-(3-hydroxymyristoyl)glucosamine acyltransferase | (R)-3-Hydroxytetradecanoyl-[acyl-carrier protein] + UDP-3-O-(3-hydroxytetradecanoyl)-D-glucosamine => acyl carrier protein + H+ + UDP-2,3-bis(3-hydroxytetradecanoyl)glucosamine | cytosol | 2.3.1.191 | - | -
LPADSS: Lipid A disaccaride synthase | 2,3-Bis(3-hydroxytetradecanoyl)-beta-D-glucosaminyl 1-phosphate + UDP-2,3-bis(3-hydroxytetradecanoyl)glucosamine => H+ + Lipid A Disaccharide + UDP | cytosol | 2.4.1.182 | - | -
TDSK: Tetraacyldisaccharide 4kinase | ATP + Lipid A Disaccharide => ADP + H+ + 2,3,23-Tetrakis(beta-hydroxymyristoyl)-D-glucosaminyl-1,6-beta-D-glucosamine 1,4-bisphosphate | cytosol | 2.7.1.130 | - | -
USHD: UDP-sugar hydrolase | H2O + UDP-2,3-bis(3-hydroxytetradecanoyl)glucosamine => 2 H+ + 2,3-Bis(3-hydroxytetradecanoyl)-beta-D-glucosaminyl 1-phosphate + UMP | cytosol | 3.6.1.54 | - | -